A KEGG organism pathway
Organism: Yersinia enterocolitica subsp. palearctica Y11 (serotype:0:3) (Prokaryotes > Bacteria > Enterobacteria > Yersinia)
Projected from a reference pathway through KEGG orthologs, so not all of it need apply to this organism.

[Interactions and regulation (reference wiring, genes placed by orthology)]
* Y11_42711 [iscS] activates Y11_17781 [TST].
* Y11_42711 [iscS] activates Y11_34171 [tusA].
* Y11_34171 [tusA] activates Y11_32781 [tusD].
* Y11_32781 [tusD] activates Y11_32791 [tusC] and Y11_04781 [tusE].
* Y11_04781 [tusE] activates Y11_05651 [mnmA] by binding.
* Y11_18071 [moaD] binds Y11_17331 [moeB].
* Y11_18071 [moaD] activates Y11_18061 [MOCS2B].
* Y11_42711 [iscS] activates Y11_17331 [moeB].
* Y11_32801 [tusB] activates Y11_32791 [tusC].
* Y11_42711 [iscS] activates Y11_20701 [thiI].
* Y11_20701 [thiI] binds Y11_35001 [thiF].
* Y11_34991 [thiS] activates Y11_35001 [thiF].

[Genes]
* Y11_05651: tRNA (5-methylaminomethyl-2-thiouridylate)-methyltransferase [K00566; EC 2.8.1.13]
* Y11_17781: 3-mercaptopyruvate sulfurtransferase [K01011; EC 2.8.1.1, 2.8.1.2]
* Y11_35001: sulfur carrier protein adenylyltransferase ThiF [K03148; EC 2.7.7.73]
* Y11_20701: thiamine biosynthesis protein thiI [K03151; EC 2.8.1.4]
* Y11_34991: sulfur carrier protein [K03154]
* Y11_18061: molybdenum cofactor biosynthesis protein MoaE [K03635; EC 2.8.1.12]
* Y11_18071: sulfur-carrier protein [K03636]
* Y11_18081: molybdenum cofactor biosynthesis protein MoaC [K03637; EC 4.6.1.17]
* Y11_18091: molybdenum cofactor biosynthesis protein MoaA [K03639; EC 4.1.99.22]
* Y11_38371: molybdopterin biosynthesis Mog protein,molybdochelatase [K03831; EC 2.7.7.75]
* Y11_34171: tRNA 2-thiouridine synthesizing protein A [K04085; EC 2.8.1.-]
* Y11_42711: cysteine desulfurase, IscS subfamily [K04487; EC 2.8.1.7]
* Y11_32781: tRNA 2-thiouridine synthesizing protein D [K07235; EC 2.8.1.-]
* Y11_32791: tRNA 2-thiouridine synthesizing protein C [K07236]
* Y11_32801: tRNA 2-thiouridine synthesizing protein B [K07237]
* Y11_04781: tRNA 2-thiouridine synthesizing protein E [K11179; EC 2.8.1.-]
* Y11_17331: molybdopterin biosynthesis protein MoeB [K21029; EC 2.7.7.80]

Name of this pathway: Sulfur relay system - Yersinia enterocolitica subsp. palearctica Y11 (serotype:0:3)
KEGG pathway yey04122
Class: Genetic Information Processing > Folding, sorting and degradation

Ubiquitin and ubiquitin-like proteins (Ubls) are signalling messengers that control many cellular functions, such as cell proliferation, apoptosis, and DNA repair. It is suggested that Ub-protein modification evolved from prokaryotic sulfurtransfer systems. Molybdenum cofactor (Moco) and thiamin are sulfur-containing cofactors whose biosynthesis includes a key sulfur transfer step that uses unique sulfur carrier proteins, MoaD and ThiS. Ubiquitin, MoaD, and ThiS are all structurally related proteins whose C-termini are activated through adenylation by homologous E1-like enzymes. s2T biosynthesis may share similar chemistry with Moco and thiamin synthesis. In Saccharomyces cerevisiae, Urm1 and Uba4 function as part of a ubl protein conjugation system, though they have sequence homology to bacterial sulfur-transfer enzymes and the ability to function in sulfur transfer.
